blankName (saracardoso/Metabolic_Models): Transport reactions (part 8 of 21)
Organism: Homo sapiens
4034 reactions and 586 genes.

- estrone 3-sulfate [extracellular] + 2 Na+ [extracellular] => estrone 3-sulfate [cytosol] + 2 Na+ [cytosol]. MAR07946, encoded by SLC10A1 or SLC10A2. Closed in the default model.
- ATP [cytosol] + estrone 3-sulfate [extracellular] + H2O [cytosol] => ADP [cytosol] + estrone 3-sulfate [cytosol] + H+ [cytosol] + Pi [cytosol]. Estrone-Sulphate Transport by ABCa8, encoded by ABCA8. Closed in the default model.
- glutathionyl-leukotriene C4 [cytosol] + HCO3- [cytosol] + LTD4 [extracellular] => glutathionyl-leukotriene C4 [extracellular] + HCO3- [extracellular] + LTD4 [cytosol]. MAR06139, encoded by SLCO1B1. PMID 14579113, 11076396. Closed in the default model.
- LTD4 [cytosol] => LTD4 [extracellular]. MAR06251, no gene assigned. PMID 12883891, 12856180, 11023036, 1554704, 18021224, 4553030, 793184, 8725559, 8781017, 12739169. Closed in the default model.
- HCO3- [cytosol] + LTD4 [extracellular] + S-glutathionyl-2-4-dinitrobenzene [cytosol] => HCO3- [extracellular] + LTD4 [cytosol] + S-glutathionyl-2-4-dinitrobenzene [extracellular]. MAR06140, encoded by SLCO1B1. PMID 14579113, 11076396. Closed in the default model.
- LTD4 [cytosol] => LTD4 [endoplasmic reticulum]. MAR08553, no gene assigned. Closed in the default model.
- HCO3- [cytosol] + LTD4 [extracellular] + S-glutathionyl-ethacrynic acid [cytosol] => HCO3- [extracellular] + LTD4 [cytosol] + S-glutathionyl-ethacrynic acid [extracellular]. MAR06141, encoded by SLCO1B1. PMID 14579113, 11076396. Closed in the default model.
- glutathionyl-leukotriene C4 [cytosol] + HCO3- [cytosol] + thromboxane B2 [extracellular] => glutathionyl-leukotriene C4 [extracellular] + HCO3- [extracellular] + thromboxane B2 [cytosol]. MAR06145, encoded by SLCO1B1. PMID 14579113, 11076396. Closed in the default model.
- thromboxane B2 [cytosol] => thromboxane B2 [extracellular]. MAR06253, encoded by SLC22A10. PMID 12883891, 12856180, 11023036, 1554704, 18021224, 4553030, 793184, 8725559, 8781017, 12739169. Closed in the default model.
- HCO3- [cytosol] + S-glutathionyl-2-4-dinitrobenzene [cytosol] + thromboxane B2 [extracellular] => HCO3- [extracellular] + S-glutathionyl-2-4-dinitrobenzene [extracellular] + thromboxane B2 [cytosol]. MAR06146, encoded by SLCO1B1. PMID 14579113, 11076396. Closed in the default model.
- thromboxane B2 [cytosol] => thromboxane B2 [endoplasmic reticulum]. Transport of Thromboxane B2, no gene assigned. Closed in the default model.
- ATP [cytosol] + H2O [cytosol] + thromboxane B2 [cytosol] => ADP [cytosol] + H+ [cytosol] + Pi [cytosol] + thromboxane B2 [extracellular]. Transport of Thromboxane B2, no gene assigned. PMID 15070098. Closed in the default model.
- HCO3- [cytosol] + S-glutathionyl-ethacrynic acid [cytosol] + thromboxane B2 [extracellular] => HCO3- [extracellular] + S-glutathionyl-ethacrynic acid [extracellular] + thromboxane B2 [cytosol]. MAR06147, encoded by SLCO1B1. PMID 14579113, 11076396. Closed in the default model.
- glutathionyl-leukotriene C4 [cytosol] + HCO3- [cytosol] + leukotriene A4 [extracellular] => glutathionyl-leukotriene C4 [extracellular] + HCO3- [extracellular] + leukotriene A4 [cytosol]. MAR06148, encoded by SLCO1B1. PMID 14579113, 11076396. Closed in the default model.
- leukotriene A4 [cytosol] <=> leukotriene A4 [extracellular]. MAR06254, encoded by SLC22A10. PMID 12883891, 12856180, 11023036, 1554704, 18021224, 4553030, 793184, 8725559, 8781017, 12739169.
- HCO3- [cytosol] + leukotriene A4 [extracellular] + S-glutathionyl-2-4-dinitrobenzene [cytosol] => HCO3- [extracellular] + leukotriene A4 [cytosol] + S-glutathionyl-2-4-dinitrobenzene [extracellular]. MAR06149, encoded by SLCO1B1. PMID 14579113, 11076396. Closed in the default model.
- leukotriene A4 [cytosol] <=> leukotriene A4 [nucleus]. MAR01094, no gene assigned.
- leukotriene A4 [cytosol] => leukotriene A4 [endoplasmic reticulum]. MAR08914, no gene assigned. Closed in the default model.
- HCO3- [cytosol] + leukotriene A4 [extracellular] + S-glutathionyl-ethacrynic acid [cytosol] => HCO3- [extracellular] + leukotriene A4 [cytosol] + S-glutathionyl-ethacrynic acid [extracellular]. MAR06150, encoded by SLCO1B1. PMID 14579113, 11076396. Closed in the default model.
- GSH [cytosol] + HCO3- [cytosol] + leukotriene A4 [extracellular] => GSH [extracellular] + HCO3- [extracellular] + leukotriene A4 [cytosol]. MAR06221, encoded by SLCO2A1. PMID 11076394, 11076396, 14579113. Closed in the default model.
- glutathionyl-leukotriene C4 [cytosol] + HCO3- [cytosol] + leukotriene B4 [extracellular] => glutathionyl-leukotriene C4 [extracellular] + HCO3- [extracellular] + leukotriene B4 [cytosol]. MAR06151, encoded by SLCO1B1. PMID 14579113, 11076396. Closed in the default model.
- leukotriene B4 [cytosol] <=> leukotriene B4 [extracellular]. MAR06255, encoded by SLC22A10. PMID 12883891, 12856180, 11023036, 1554704, 18021224, 4553030, 793184, 8725559, 8781017, 12739169.
- HCO3- [cytosol] + leukotriene B4 [extracellular] + S-glutathionyl-2-4-dinitrobenzene [cytosol] => HCO3- [extracellular] + leukotriene B4 [cytosol] + S-glutathionyl-2-4-dinitrobenzene [extracellular]. MAR06152, encoded by SLCO1B1. PMID 14579113, 11076396. Closed in the default model.
- leukotriene B4 [cytosol] <=> leukotriene B4 [peroxisome]. MAR01104, no gene assigned.
- leukotriene B4 [cytosol] <=> leukotriene B4 [endoplasmic reticulum]. MAR08915, no gene assigned.
- HCO3- [cytosol] + leukotriene B4 [extracellular] + S-glutathionyl-ethacrynic acid [cytosol] => HCO3- [extracellular] + leukotriene B4 [cytosol] + S-glutathionyl-ethacrynic acid [extracellular]. MAR06153, encoded by SLCO1B1. PMID 14579113, 11076396. Closed in the default model.
- GSH [cytosol] + HCO3- [cytosol] + leukotriene B4 [extracellular] => GSH [extracellular] + HCO3- [extracellular] + leukotriene B4 [cytosol]. MAR06222, encoded by SLCO2A1. PMID 11076394, 11076396, 14579113. Closed in the default model.
- glutathionyl-leukotriene C4 [cytosol] + HCO3- [cytosol] + prostaglandin A1 [extracellular] => glutathionyl-leukotriene C4 [extracellular] + HCO3- [extracellular] + prostaglandin A1 [cytosol]. MAR06163, encoded by SLCO1B1. PMID 14579113, 11076396. Closed in the default model.
- prostaglandin A1 [cytosol] <=> prostaglandin A1 [extracellular]. MAR06259, encoded by SLC22A10. PMID 12883891, 12856180, 11023036, 1554704, 18021224, 4553030, 793184, 8725559, 8781017, 12739169.
- HCO3- [cytosol] + prostaglandin A1 [extracellular] + S-glutathionyl-2-4-dinitrobenzene [cytosol] => HCO3- [extracellular] + prostaglandin A1 [cytosol] + S-glutathionyl-2-4-dinitrobenzene [extracellular]. MAR06164, encoded by SLCO1B1. PMID 14579113, 11076396. Closed in the default model.
- HCO3- [cytosol] + prostaglandin A1 [extracellular] + S-glutathionyl-ethacrynic acid [cytosol] => HCO3- [extracellular] + prostaglandin A1 [cytosol] + S-glutathionyl-ethacrynic acid [extracellular]. MAR06165, encoded by SLCO1B1. PMID 14579113, 11076396. Closed in the default model.
- GSH [cytosol] + HCO3- [cytosol] + prostaglandin A1 [extracellular] => GSH [extracellular] + HCO3- [extracellular] + prostaglandin A1 [cytosol]. MAR06224, encoded by SLCO2A1. PMID 11076394, 11076396, 14579113. Closed in the default model.
- glutathionyl-leukotriene C4 [cytosol] + HCO3- [cytosol] + prostaglandin B1 [extracellular] => glutathionyl-leukotriene C4 [extracellular] + HCO3- [extracellular] + prostaglandin B1 [cytosol]. MAR06169, encoded by SLCO1B1. PMID 14579113, 11076396. Closed in the default model.
- prostaglandin B1 [cytosol] => prostaglandin B1 [extracellular]. MAR06261, encoded by SLC22A10. PMID 12883891, 12856180, 11023036, 1554704, 18021224, 4553030, 793184, 8725559, 8781017, 12739169. Closed in the default model.
- HCO3- [cytosol] + prostaglandin B1 [extracellular] + S-glutathionyl-2-4-dinitrobenzene [cytosol] => HCO3- [extracellular] + prostaglandin B1 [cytosol] + S-glutathionyl-2-4-dinitrobenzene [extracellular]. MAR06170, encoded by SLCO1B1. PMID 14579113, 11076396. Closed in the default model.
- HCO3- [cytosol] + prostaglandin B1 [extracellular] + S-glutathionyl-ethacrynic acid [cytosol] => HCO3- [extracellular] + prostaglandin B1 [cytosol] + S-glutathionyl-ethacrynic acid [extracellular]. MAR06171, encoded by SLCO1B1. PMID 14579113, 11076396. Closed in the default model.
- GSH [cytosol] + HCO3- [cytosol] + prostaglandin B1 [extracellular] => GSH [extracellular] + HCO3- [extracellular] + prostaglandin B1 [cytosol]. MAR06226, encoded by SLCO2A1. PMID 11076394, 11076396, 14579113. Closed in the default model.
- glutathionyl-leukotriene C4 [cytosol] + HCO3- [cytosol] + prostaglandin C1 [extracellular] => glutathionyl-leukotriene C4 [extracellular] + HCO3- [extracellular] + prostaglandin C1 [cytosol]. MAR06175, encoded by SLCO1B1. PMID 14579113, 11076396. Closed in the default model.
- prostaglandin C1 [cytosol] => prostaglandin C1 [extracellular]. MAR06263, encoded by SLC22A10. PMID 12883891, 12856180, 11023036, 1554704, 18021224, 4553030, 793184, 8725559, 8781017, 12739169. Closed in the default model.
- HCO3- [cytosol] + prostaglandin C1 [extracellular] + S-glutathionyl-2-4-dinitrobenzene [cytosol] => HCO3- [extracellular] + prostaglandin C1 [cytosol] + S-glutathionyl-2-4-dinitrobenzene [extracellular]. MAR06176, encoded by SLCO1B1. PMID 14579113, 11076396. Closed in the default model.
- HCO3- [cytosol] + prostaglandin C1 [extracellular] + S-glutathionyl-ethacrynic acid [cytosol] => HCO3- [extracellular] + prostaglandin C1 [cytosol] + S-glutathionyl-ethacrynic acid [extracellular]. MAR06177, encoded by SLCO1B1. PMID 14579113, 11076396. Closed in the default model.
- GSH [cytosol] + HCO3- [cytosol] + prostaglandin C1 [extracellular] => GSH [extracellular] + HCO3- [extracellular] + prostaglandin C1 [cytosol]. MAR06228, encoded by SLCO2A1. PMID 11076394, 11076396, 14579113. Closed in the default model.
- glutathionyl-leukotriene C4 [cytosol] + HCO3- [cytosol] + prostaglandin C2 [extracellular] => glutathionyl-leukotriene C4 [extracellular] + HCO3- [extracellular] + prostaglandin C2 [cytosol]. MAR06178, encoded by SLCO1B1. PMID 14579113, 11076396. Closed in the default model.
- prostaglandin C2 [cytosol] => prostaglandin C2 [extracellular]. MAR06264, encoded by SLC22A10. PMID 12883891, 12856180, 11023036, 1554704, 18021224, 4553030, 793184, 8725559, 8781017, 12739169. Closed in the default model.
- HCO3- [cytosol] + prostaglandin C2 [extracellular] + S-glutathionyl-2-4-dinitrobenzene [cytosol] => HCO3- [extracellular] + prostaglandin C2 [cytosol] + S-glutathionyl-2-4-dinitrobenzene [extracellular]. MAR06179, encoded by SLCO1B1. PMID 14579113, 11076396. Closed in the default model.
- HCO3- [cytosol] + prostaglandin C2 [extracellular] + S-glutathionyl-ethacrynic acid [cytosol] => HCO3- [extracellular] + prostaglandin C2 [cytosol] + S-glutathionyl-ethacrynic acid [extracellular]. MAR06180, encoded by SLCO1B1. PMID 14579113, 11076396. Closed in the default model.
- GSH [cytosol] + HCO3- [cytosol] + prostaglandin C2 [extracellular] => GSH [extracellular] + HCO3- [extracellular] + prostaglandin C2 [cytosol]. MAR06229, encoded by SLCO2A1. PMID 11076394, 11076396, 14579113. Closed in the default model.
- glutathionyl-leukotriene C4 [cytosol] + HCO3- [cytosol] + prostaglandin D1 [extracellular] => glutathionyl-leukotriene C4 [extracellular] + HCO3- [extracellular] + prostaglandin D1 [cytosol]. MAR06181, encoded by SLCO1B1. PMID 14579113, 11076396. Closed in the default model.
- prostaglandin D1 [cytosol] => prostaglandin D1 [extracellular]. MAR06265, encoded by SLC22A10. PMID 12883891, 12856180, 11023036, 1554704, 18021224, 4553030, 793184, 8725559, 8781017, 12739169. Closed in the default model.
- HCO3- [cytosol] + prostaglandin D1 [extracellular] + S-glutathionyl-2-4-dinitrobenzene [cytosol] => HCO3- [extracellular] + prostaglandin D1 [cytosol] + S-glutathionyl-2-4-dinitrobenzene [extracellular]. MAR06182, encoded by SLCO1B1. PMID 14579113, 11076396. Closed in the default model.
- HCO3- [cytosol] + prostaglandin D1 [extracellular] + S-glutathionyl-ethacrynic acid [cytosol] => HCO3- [extracellular] + prostaglandin D1 [cytosol] + S-glutathionyl-ethacrynic acid [extracellular]. MAR06183, encoded by SLCO1B1. PMID 14579113, 11076396. Closed in the default model.
- GSH [cytosol] + HCO3- [cytosol] + prostaglandin D1 [extracellular] => GSH [extracellular] + HCO3- [extracellular] + prostaglandin D1 [cytosol]. MAR06230, encoded by SLCO2A1. PMID 11076394, 11076396, 14579113. Closed in the default model.
- glutathionyl-leukotriene C4 [cytosol] + HCO3- [cytosol] + prostaglandin D2 [extracellular] => glutathionyl-leukotriene C4 [extracellular] + HCO3- [extracellular] + prostaglandin D2 [cytosol]. MAR06184, encoded by SLCO1B1. PMID 14579113, 11076396. Closed in the default model.
- glutathionyl-leukotriene C4 [cytosol] + HCO3- [cytosol] + prostaglandin D3 [extracellular] => glutathionyl-leukotriene C4 [extracellular] + HCO3- [extracellular] + prostaglandin D3 [cytosol]. MAR06187, encoded by SLCO1B1. PMID 14579113, 11076396. Closed in the default model.
- prostaglandin D3 [cytosol] => prostaglandin D3 [extracellular]. MAR06267, encoded by SLC22A10. PMID 12883891, 12856180, 11023036, 1554704, 18021224, 4553030, 793184, 8725559, 8781017, 12739169. Closed in the default model.
- HCO3- [cytosol] + prostaglandin D3 [extracellular] + S-glutathionyl-2-4-dinitrobenzene [cytosol] => HCO3- [extracellular] + prostaglandin D3 [cytosol] + S-glutathionyl-2-4-dinitrobenzene [extracellular]. MAR06188, encoded by SLCO1B1. PMID 14579113, 11076396. Closed in the default model.
- HCO3- [cytosol] + prostaglandin D3 [extracellular] + S-glutathionyl-ethacrynic acid [cytosol] => HCO3- [extracellular] + prostaglandin D3 [cytosol] + S-glutathionyl-ethacrynic acid [extracellular]. MAR06189, encoded by SLCO1B1. PMID 14579113, 11076396. Closed in the default model.
- GSH [cytosol] + HCO3- [cytosol] + prostaglandin D3 [extracellular] => GSH [extracellular] + HCO3- [extracellular] + prostaglandin D3 [cytosol]. MAR06232, encoded by SLCO2A1. PMID 11076394, 11076396, 14579113. Closed in the default model.
- glutathionyl-leukotriene C4 [cytosol] + HCO3- [cytosol] + prostaglandin E1 [extracellular] => glutathionyl-leukotriene C4 [extracellular] + HCO3- [extracellular] + prostaglandin E1 [cytosol]. MAR06190, encoded by SLCO1B1. PMID 14579113, 11076396. Closed in the default model.
- ATP [cytosol] + H2O [cytosol] + prostaglandin E1 [cytosol] => ADP [cytosol] + H+ [cytosol] + Pi [cytosol] + prostaglandin E1 [extracellular]. MAR08934, encoded by ABCC4. Closed in the default model.
- HCO3- [cytosol] + prostaglandin E1 [extracellular] + S-glutathionyl-2-4-dinitrobenzene [cytosol] => HCO3- [extracellular] + prostaglandin E1 [cytosol] + S-glutathionyl-2-4-dinitrobenzene [extracellular]. MAR06191, encoded by SLCO1B1. PMID 14579113, 11076396. Closed in the default model.
- HCO3- [cytosol] + prostaglandin E1 [extracellular] + S-glutathionyl-ethacrynic acid [cytosol] => HCO3- [extracellular] + prostaglandin E1 [cytosol] + S-glutathionyl-ethacrynic acid [extracellular]. MAR06192, encoded by SLCO1B1. PMID 14579113, 11076396. Closed in the default model.
- GSH [cytosol] + HCO3- [cytosol] + prostaglandin E1 [extracellular] => GSH [extracellular] + HCO3- [extracellular] + prostaglandin E1 [cytosol]. MAR06233, encoded by SLCO2A1. PMID 11076394, 11076396, 14579113. Closed in the default model.
- prostaglandin E1 [extracellular] => prostaglandin E1 [cytosol]. MAR06268, encoded by SLCO2A1 or SLCO3A1. PMID 12883891, 12856180, 11023036, 1554704, 18021224, 4553030, 793184, 8725559, 8781017, 12739169.
- HCO3- [cytosol] + prostaglandin E1 [extracellular] => HCO3- [extracellular] + prostaglandin E1 [cytosol]. MAR08933, encoded by SLCO2A1. Closed in the default model.
- glutathionyl-leukotriene C4 [cytosol] + HCO3- [cytosol] + prostaglandin F2alpha [extracellular] => glutathionyl-leukotriene C4 [extracellular] + HCO3- [extracellular] + prostaglandin F2alpha [cytosol]. MAR06199, encoded by SLCO1B1. PMID 14579113, 11076396. Closed in the default model.
- glutathionyl-leukotriene C4 [cytosol] + HCO3- [cytosol] + prostaglandin F2beta [extracellular] => glutathionyl-leukotriene C4 [extracellular] + HCO3- [extracellular] + prostaglandin F2beta [cytosol]. MAR06202, encoded by SLCO1B1. PMID 14579113, 11076396. Closed in the default model.
- prostaglandin F2beta [cytosol] => prostaglandin F2beta [extracellular]. MAR06271, encoded by SLC22A10. PMID 12883891, 12856180, 11023036, 1554704, 18021224, 4553030, 793184, 8725559, 8781017, 12739169. Closed in the default model.
- HCO3- [cytosol] + prostaglandin F2beta [extracellular] + S-glutathionyl-2-4-dinitrobenzene [cytosol] => HCO3- [extracellular] + prostaglandin F2beta [cytosol] + S-glutathionyl-2-4-dinitrobenzene [extracellular]. MAR06203, encoded by SLCO1B1. PMID 14579113, 11076396. Closed in the default model.
- HCO3- [cytosol] + prostaglandin F2beta [extracellular] + S-glutathionyl-ethacrynic acid [cytosol] => HCO3- [extracellular] + prostaglandin F2beta [cytosol] + S-glutathionyl-ethacrynic acid [extracellular]. MAR06204, encoded by SLCO1B1. PMID 14579113, 11076396. Closed in the default model.
- GSH [cytosol] + HCO3- [cytosol] + prostaglandin F2beta [extracellular] => GSH [extracellular] + HCO3- [extracellular] + prostaglandin F2beta [cytosol]. MAR06237, encoded by SLCO2A1. PMID 11076394, 11076396, 14579113. Closed in the default model.
- glutathionyl-leukotriene C4 [cytosol] + HCO3- [cytosol] + prostaglandin G2 [extracellular] => glutathionyl-leukotriene C4 [extracellular] + HCO3- [extracellular] + prostaglandin G2 [cytosol]. MAR06205, encoded by SLCO1B1. PMID 14579113, 11076396. Closed in the default model.
- prostaglandin G2 [cytosol] => prostaglandin G2 [extracellular]. MAR06272, encoded by SLC22A10. PMID 12883891, 12856180, 11023036, 1554704, 18021224, 4553030, 793184, 8725559, 8781017, 12739169. Closed in the default model.
- HCO3- [cytosol] + prostaglandin G2 [extracellular] + S-glutathionyl-2-4-dinitrobenzene [cytosol] => HCO3- [extracellular] + prostaglandin G2 [cytosol] + S-glutathionyl-2-4-dinitrobenzene [extracellular]. MAR06206, encoded by SLCO1B1. PMID 14579113, 11076396. Closed in the default model.
- prostaglandin G2 [cytosol] => prostaglandin G2 [endoplasmic reticulum]. MAR01306, no gene assigned. Closed in the default model.
- HCO3- [cytosol] + prostaglandin G2 [extracellular] + S-glutathionyl-ethacrynic acid [cytosol] => HCO3- [extracellular] + prostaglandin G2 [cytosol] + S-glutathionyl-ethacrynic acid [extracellular]. MAR06207, encoded by SLCO1B1. PMID 14579113, 11076396. Closed in the default model.
- GSH [cytosol] + HCO3- [cytosol] + prostaglandin G2 [extracellular] => GSH [extracellular] + HCO3- [extracellular] + prostaglandin G2 [cytosol]. MAR06238, encoded by SLCO2A1. PMID 11076394, 11076396, 14579113. Closed in the default model.
- glutathionyl-leukotriene C4 [cytosol] + HCO3- [cytosol] + prostaglandin H2 [extracellular] => glutathionyl-leukotriene C4 [extracellular] + HCO3- [extracellular] + prostaglandin H2 [cytosol]. MAR06208, encoded by SLCO1B1. PMID 14579113, 11076396. Closed in the default model.
- prostaglandin H2 [cytosol] => prostaglandin H2 [extracellular]. MAR06273, encoded by SLC22A10. PMID 12883891, 12856180, 11023036, 1554704, 18021224, 4553030, 793184, 8725559, 8781017, 12739169. Closed in the default model.
- HCO3- [cytosol] + prostaglandin H2 [extracellular] + S-glutathionyl-2-4-dinitrobenzene [cytosol] => HCO3- [extracellular] + prostaglandin H2 [cytosol] + S-glutathionyl-2-4-dinitrobenzene [extracellular]. MAR06209, encoded by SLCO1B1. PMID 14579113, 11076396. Closed in the default model.
- prostaglandin H2 [cytosol] <=> prostaglandin H2 [endoplasmic reticulum]. MAR01311, no gene assigned.
- HCO3- [cytosol] + prostaglandin H2 [extracellular] + S-glutathionyl-ethacrynic acid [cytosol] => HCO3- [extracellular] + prostaglandin H2 [cytosol] + S-glutathionyl-ethacrynic acid [extracellular]. MAR06210, encoded by SLCO1B1. PMID 14579113, 11076396. Closed in the default model.
- GSH [cytosol] + HCO3- [cytosol] + prostaglandin H2 [extracellular] => GSH [extracellular] + HCO3- [extracellular] + prostaglandin H2 [cytosol]. MAR06239, encoded by SLCO2A1. PMID 11076394, 11076396, 14579113. Closed in the default model.
- HCO3- [cytosol] + prostaglandin H2 [extracellular] => HCO3- [extracellular] + prostaglandin H2 [cytosol]. MAR08936, encoded by SLCO2A1. Closed in the default model.
- glutathionyl-leukotriene C4 [cytosol] + HCO3- [cytosol] + prostaglandin I2 [extracellular] => glutathionyl-leukotriene C4 [extracellular] + HCO3- [extracellular] + prostaglandin I2 [cytosol]. MAR06211, encoded by SLCO1B1. PMID 14579113, 11076396. Closed in the default model.
- prostaglandin I2 [cytosol] => prostaglandin I2 [extracellular]. MAR06274, encoded by SLC22A10. PMID 12883891, 12856180, 11023036, 1554704, 18021224, 4553030, 793184, 8725559, 8781017, 12739169. Closed in the default model.
- HCO3- [cytosol] + prostaglandin I2 [extracellular] + S-glutathionyl-2-4-dinitrobenzene [cytosol] => HCO3- [extracellular] + prostaglandin I2 [cytosol] + S-glutathionyl-2-4-dinitrobenzene [extracellular]. MAR06212, encoded by SLCO1B1. PMID 14579113, 11076396. Closed in the default model.
- prostaglandin I2 [cytosol] => prostaglandin I2 [endoplasmic reticulum]. MAR01309, no gene assigned. Closed in the default model.
- prostaglandin I2 => 15-Keto-Prostaglandin F2A in the cytosol. Formation of Prostaglandin I2, no gene assigned. PMID 21962087. Closed in the default model.
- HCO3- [cytosol] + prostaglandin I2 [extracellular] + S-glutathionyl-ethacrynic acid [cytosol] => HCO3- [extracellular] + prostaglandin I2 [cytosol] + S-glutathionyl-ethacrynic acid [extracellular]. MAR06213, encoded by SLCO1B1. PMID 14579113, 11076396. Closed in the default model.
- GSH [cytosol] + HCO3- [cytosol] + prostaglandin I2 [extracellular] => GSH [extracellular] + HCO3- [extracellular] + prostaglandin I2 [cytosol]. MAR06240, encoded by SLCO2A1. PMID 11076394, 11076396, 14579113. Closed in the default model.
- HCO3- [cytosol] + prostaglandin I2 [extracellular] => HCO3- [extracellular] + prostaglandin I2 [cytosol]. MAR08937, no gene assigned. Closed in the default model.
- glutathionyl-leukotriene C4 [cytosol] + HCO3- [cytosol] + Chenodeoxycholate [extracellular] => glutathionyl-leukotriene C4 [extracellular] + HCO3- [extracellular] + Chenodeoxycholate [cytosol]. Resistance-Nodulation-Cell Division (Rnd) Tcdb:2.A.60.1.14, encoded by SLCO1A2. PMID 11076394, 11076396, 14579113. Closed in the default model.
- ATP [cytosol] + H2O [cytosol] + Chenodeoxycholate [cytosol] => ADP [cytosol] + H+ [cytosol] + Pi [cytosol] + Chenodeoxycholate [extracellular]. ATP-Binding Cassette (ABC) Tcdb:3.A.1.208.2, encoded by ABCC2. PMID 14716480, 15209530, 15297262. Closed in the default model.
- 2 Na+ [extracellular] + Chenodeoxycholate [extracellular] => 2 Na+ [cytosol] + Chenodeoxycholate [cytosol]. Glycoside-Pentoside-Hexuronide (Gph):Cation Symporter Tcdb:2.A.28.1.1, encoded by SLC10A1. PMID 11076396, 11819755, 17404808, 6384004.
- Chenodeoxycholate [cytosol] => Chenodeoxycholate [endoplasmic reticulum]. Facilitated Diffusion, no gene assigned. PMID 15975683. Closed in the default model.
- PAPS + Chenodeoxycholate => H+ + PAP + sulfochenodeoxycholate in the cytosol. Formation of Sulfochenodeoxycholate, encoded by SULT2A1. PMID 19131563, 16949895. Closed in the default model.
- HCO3- [cytosol] + S-glutathionyl-2-4-dinitrobenzene [cytosol] + Chenodeoxycholate [extracellular] => HCO3- [extracellular] + S-glutathionyl-2-4-dinitrobenzene [extracellular] + Chenodeoxycholate [cytosol]. Resistance-Nodulation-Cell Division (Rnd) Tcdb:2.A.60.1.14, encoded by SLCO1A2. PMID 11076394, 11076396, 14579113. Closed in the default model.
- HCO3- [cytosol] + S-glutathionyl-ethacrynic acid [cytosol] + Chenodeoxycholate [extracellular] => HCO3- [extracellular] + S-glutathionyl-ethacrynic acid [extracellular] + Chenodeoxycholate [cytosol]. Resistance-Nodulation-Cell Division (Rnd) Tcdb:2.A.60.1.14, encoded by SLCO1A2. PMID 11076394, 11076396, 14579113. Closed in the default model.
- glutathionyl-leukotriene C4 [cytosol] + HCO3- [cytosol] + 10-HETE [extracellular] => 10-HETE [cytosol] + glutathionyl-leukotriene C4 [extracellular] + HCO3- [extracellular]. Resistance-Nodulation-Cell Division (Rnd) Tcdb:2.A.60.1.5, encoded by SLCO1B1. PMID 11076396, 14579113. Closed in the default model.
- 10-HETE [cytosol] + ATP [cytosol] + H2O [cytosol] => ADP [cytosol] + H+ [cytosol] + Pi [cytosol] + 10-HETE [extracellular]. Transport of W-Hydroxyl Arachidonic Acid, Active Transport, no gene assigned. PMID 24653705, 9831619, 5555776, 23104810. Closed in the default model.
- HCO3- [cytosol] + S-glutathionyl-2-4-dinitrobenzene [cytosol] + 10-HETE [extracellular] => 10-HETE [cytosol] + HCO3- [extracellular] + S-glutathionyl-2-4-dinitrobenzene [extracellular]. Resistance-Nodulation-Cell Division (Rnd) Tcdb:2.A.60.1.5, encoded by SLCO1B1. PMID 11076396, 14579113. Closed in the default model.
- 10-HETE [cytosol] <=> 10-HETE [extracellular]. Transport of W-Hydroxyl Arachidonic Acid, Diffusion, no gene assigned.
- HCO3- [cytosol] + S-glutathionyl-ethacrynic acid [cytosol] + 10-HETE [extracellular] => 10-HETE [cytosol] + HCO3- [extracellular] + S-glutathionyl-ethacrynic acid [extracellular]. Resistance-Nodulation-Cell Division (Rnd) Tcdb:2.A.60.1.5, encoded by SLCO1B1. PMID 11076396, 14579113. Closed in the default model.
- GSH [cytosol] + HCO3- [cytosol] + 10-HETE [extracellular] => 10-HETE [cytosol] + GSH [extracellular] + HCO3- [extracellular]. Resistance-Nodulation-Cell Division (Rnd) Tcdb:2.A.60.1.2, encoded by SLCO2A1. PMID 11076394, 11076396, 14579113. Closed in the default model.
- 10-HETE [extracellular] => 10-HETE [cytosol]. Organic Anion Transporter 5 Utilized Transport, encoded by SLC22A10. PMID 11023036, 12739169, 12856180, 12883891, 1554704, 18021224, 4553030, 793184, 8725559, 8781017. Closed in the default model.
- dehydroepiandrosterone sulfate [extracellular] + HCO3- [cytosol] + S-glutathionyl-ethacrynic acid [cytosol] => dehydroepiandrosterone sulfate [cytosol] + HCO3- [extracellular] + S-glutathionyl-ethacrynic acid [extracellular]. MAR06135, encoded by SLCO1B1. PMID 14579113, 11076396. Closed in the default model.
- dehydroepiandrosterone sulfate [extracellular] => dehydroepiandrosterone sulfate [cytosol]. MAR06249, encoded by ABCC11 or SLCO2B1. PMID 12883891, 12856180, 11023036, 1554704, 18021224, 4553030, 793184, 8725559, 8781017, 12739169. Closed in the default model.
- dehydroepiandrosterone sulfate [extracellular] + HCO3- [cytosol] => dehydroepiandrosterone sulfate [cytosol] + HCO3- [extracellular]. MAR08847, encoded by SLCO1A2 or SLCO1B3 or SLCO1B1 or SLCO2B1. Closed in the default model.
- malate [cytosol] + sulfate [mitochondria] => malate [mitochondria] + sulfate [cytosol]. MAR04867, encoded by SLC25A10. PMID 14598172, 10585886, 4424886, 4441366, 5099217, 8329439. Closed in the default model.
- malate [cytosol] + thiosulfate [mitochondria] => malate [mitochondria] + thiosulfate [cytosol]. MAR06522, encoded by SLC25A10. Closed in the default model.
- malate [extracellular] <=> malate [cytosol]. Transport of L-Malate, no gene assigned.
- fumarate [cytosol] + succinate [mitochondria] => fumarate [mitochondria] + succinate [cytosol]. MAR04854, encoded by SLC25A10. PMID 14598172, 17173541, 18406340, 10585886, 4424886, 4441366, 5099217, 8329439. Closed in the default model.
- Pi [mitochondria] + succinate [cytosol] => Pi [cytosol] + succinate [mitochondria]. MAR04862, encoded by SLC25A10. PMID 14598172, 10585886, 4424886, 4441366, 5099217, 8329439. Closed in the default model.
- succinate [cytosol] + sulfate [mitochondria] => succinate [mitochondria] + sulfate [cytosol]. MAR04863, encoded by SLC25A10. PMID 14598172, 10585886, 4424886, 4441366, 5099217, 8329439. Closed in the default model.
- succinate [cytosol] + sulfite [mitochondria] => succinate [mitochondria] + sulfite [cytosol]. MAR04864, encoded by SLC25A10. PMID 14598172, 10585886, 4424886, 4441366, 5099217, 8329439. Closed in the default model.
- succinate [cytosol] <=> succinate [peroxisome]. MAR06987, no gene assigned.
- L-2-aminoadipate [extracellular] <=> L-2-aminoadipate [cytosol]. Transport of L-2-Aminoadipate, no gene assigned.
- acetate [cytosol] <=> acetate [mitochondria]. MAR05292, encoded by SLC16A12 or SLC16A9 or SLC16A13. PMID 11004451, 911815.
- acetate [peroxisome] <=> acetate [cytosol]. MAR09679, no gene assigned.
- acetate [cytosol] <=> acetate [Golgi apparatus]. MAR08496, encoded by SLC16A12 or SLC16A9 or SLC16A13.
- acetate [cytosol] + H+ [cytosol] => acetate [mitochondria] + H+ [mitochondria]. Acetate Mitochondrial Transport via Proton Symport (EC 2.1.1.4), no gene assigned. PMID 10198029, 15755952. Closed in the default model.
- acetoacetate [cytosol] + H+ [cytosol] => acetoacetate [mitochondria] + H+ [mitochondria]. MAR04977, encoded by SLC16A1. PMID 12739169, 18305372.
- acetoacetate [cytosol] <=> acetoacetate [peroxisome]. Acetoacetate Intracellular Transport Unknown Mechanism (EC 2.3.1.16), no gene assigned.
- Na+ [extracellular] + pyruvate [extracellular] => Na+ [cytosol] + pyruvate [cytosol]. Pyruvate Transport by Smct1, encoded by SLC5A8. Closed in the default model.
- (R)-3-hydroxybutanoate [cytosol] + H+ [cytosol] => (R)-3-hydroxybutanoate [mitochondria] + H+ [mitochondria]. MAR05016, encoded by SLC16A1. PMID 12739169, 18305372.
- (R)-3-hydroxybutanoate [mitochondria] + H+ [inner mitochondria] => (R)-3-hydroxybutanoate [cytosol] + H+ [mitochondria]. MAR05015, no gene assigned.
- ATP [cytosol] + GSH [cytosol] + H2O [cytosol] => ADP [cytosol] + GSH [extracellular] + H+ [cytosol] + Pi [cytosol]. MAR05442, encoded by ABCC5. Closed in the default model.
- GSH [cytosol] + HCO3- [cytosol] + prostaglandin F2alpha [extracellular] => GSH [extracellular] + HCO3- [extracellular] + prostaglandin F2alpha [cytosol]. MAR06236, encoded by SLCO2A1. PMID 11076394, 11076396, 14579113. Closed in the default model.
- GSH [cytosol] + Pi [mitochondria] => GSH [mitochondria] + Pi [cytosol]. MAR04940, encoded by SLC25A10. PMID 15845418, 16600197, 9639574. Closed in the default model.
- GSH [cytosol] => GSH [peroxisome]. MAR09014, no gene assigned.
- GSH [cytosol] <=> GSH [endoplasmic reticulum]. MAR01035, no gene assigned.
- GSH [cytosol] => GSH [extracellular]. Utilized Transport (EC 1.8.1.9), no gene assigned. PMID 15845416. Closed in the default model.
- cholate [extracellular] + 2 Na+ [extracellular] => cholate [cytosol] + 2 Na+ [cytosol]. MAR08660, encoded by SLC10A1 or SLC10A2. Closed in the default model.
- cholate [mitochondria] => cholate [cytosol]. MAR01666 (EC 6.2.1.7), encoded by SLC27A5 or SLC27A2. PMID 12543708.
- 5beta-cholestane-3alpha,7alpha-diol [cytosol] => 5beta-cholestane-3alpha,7alpha-diol [mitochondria]. MAR01679, no gene assigned. PMID 12543708. Closed in the default model.
- 3alpha,7alpha-dihydroxy-5beta-cholestanate [cytosol] => 3alpha,7alpha-dihydroxy-5beta-cholestanate [mitochondria]. MAR01694 (EC 2.3.1.176, 2.3.1.16), encoded by ACAA1 or HADHB or MYO5B or ACAA2. PMID 12543708. Closed in the default model.
- 3alpha,7alpha-dihydroxy-5beta-cholestanate [mitochondria] => 3alpha,7alpha-dihydroxy-5beta-cholestanate [peroxisome]. Lipid, Flip-Flop Intracellular Transport (EC 4.1.1.34), no gene assigned. PMID 12840657. Closed in the default model.
- 3alpha,7alpha-dihydroxy-5beta-cholestanate [cytosol] => 3alpha,7alpha-dihydroxy-5beta-cholestanate [endoplasmic reticulum]. MAR01695, no gene assigned. PMID 12543708. Closed in the default model.
- 3alpha,7alpha-dihydroxy-5beta-cholestanate [cytosol] + ATP [cytosol] + H2O [cytosol] => 3alpha,7alpha-dihydroxy-5beta-cholestanate [peroxisome] + ADP [cytosol] + H+ [cytosol] + Pi [cytosol]. MAR01696, encoded by ABCD3. PMID 17173541.
- 25(R)DHCA-CoA [cytosol] <=> 25(R)DHCA-CoA [peroxisome]. MAR01701, no gene assigned. PMID 12543708.
- 25(R)DHCA-CoA [endoplasmic reticulum] + 2 ATP [endoplasmic reticulum] + 2 H2O [endoplasmic reticulum] => 25(R)DHCA-CoA [peroxisome] + 2 ADP [endoplasmic reticulum] + 2 H+ [endoplasmic reticulum] + 2 Pi [endoplasmic reticulum]. MAR01702, no gene assigned. PMID 12543708, 17034878. Closed in the default model.
- chenodeoxycholoyl-CoA [cytosol] <=> chenodeoxycholoyl-CoA [peroxisome]. MAR01717, no gene assigned. PMID 10884298, 6469982.
- chenodeoxycholoyl-CoA [cytosol] => chenodeoxycholoyl-CoA [endoplasmic reticulum]. MAR01725, no gene assigned. PMID 10884298, 6469982. Closed in the default model.
- 5beta-cholestan-3alpha,7alpha,12alpha,24(S)-tetrol [cytosol] => 5beta-cholestan-3alpha,7alpha,12alpha,24(S)-tetrol [mitochondria]. MAR01744, no gene assigned. PMID 12543708. Closed in the default model.
- 5beta-cholestan-3alpha,7alpha,24(S)-triol [cytosol] => 5beta-cholestan-3alpha,7alpha,24(S)-triol [mitochondria]. MAR01745, no gene assigned. PMID 12543708. Closed in the default model.
- tetraHCA [mitochondria] => tetraHCA [cytosol]. MAR01752, no gene assigned. PMID 12543708. Closed in the default model.
- 3,7,24THCA [mitochondria] => 3,7,24THCA [cytosol]. MAR01753, no gene assigned. PMID 12543708. Closed in the default model.
- 25(R)TetraHCA-CoA [cytosol] => 25(R)TetraHCA-CoA [peroxisome]. MAR01758, no gene assigned. PMID 12543708. Closed in the default model.
- 3,7,24THCA-CoA [cytosol] => 3,7,24THCA-CoA [peroxisome]. MAR01759, no gene assigned. PMID 12543708. Closed in the default model.
- 27-hydroxycholesterol [cytosol] <=> 27-hydroxycholesterol [mitochondria]. MAR01764, no gene assigned.
- 5beta-cholestane-3alpha,7alpha,12alpha,26-tetrol [cytosol] => 5beta-cholestane-3alpha,7alpha,12alpha,26-tetrol [mitochondria]. MAR01772, no gene assigned. PMID 12543708. Closed in the default model.
- 5beta-cholestane-3alpha,7alpha,26-triol [cytosol] => 5beta-cholestane-3alpha,7alpha,26-triol [mitochondria]. MAR01774, no gene assigned. PMID 12543708. Closed in the default model.
- chenodiol [cytosol] => chenodiol [endoplasmic reticulum]. MAR01854, no gene assigned. PMID 15975683. Closed in the default model.
- 2 ATP [peroxisome] + 2 H2O [peroxisome] + taurocholate [peroxisome] => 2 ADP [peroxisome] + 2 H+ [peroxisome] + 2 Pi [peroxisome] + taurocholate [extracellular]. MAR01857, no gene assigned. PMID 12663868, 14716480, 15209530, 15297262, 1599411, 17416343, 9068608. Closed in the default model.
- Na+ [extracellular] + taurocholate [extracellular] => Na+ [cytosol] + taurocholate [cytosol]. MAR01855, encoded by SLC10A1. PMID 6469982. Closed in the default model.
- taurocholate [extracellular] => taurocholate [cytosol]. Bile Acid Intracellular Transport (EC 6.2.1.5), no gene assigned. Closed in the default model.
- ATP [cytosol] + H2O [cytosol] + taurocholate [extracellular] => ADP [cytosol] + H+ [cytosol] + Pi [cytosol] + taurocholate [cytosol]. Bile Acid Transport by ABCa8, encoded by ABCA8. Closed in the default model.
- 2 ATP [peroxisome] + 2 H2O [peroxisome] + taurochenodeoxycholate [peroxisome] => 2 ADP [peroxisome] + 2 H+ [peroxisome] + 2 Pi [peroxisome] + taurochenodeoxycholate [extracellular]. MAR01861, no gene assigned. PMID 15297262, 17416343.
- taurochenodeoxycholate [extracellular] => taurochenodeoxycholate [cytosol]. Bile Acid Intracellular Transport (EC 4.2.1.17), no gene assigned. Closed in the default model.
- NADH [mitochondria] + NADP+ [mitochondria] + H+ [inner mitochondria] => H+ [mitochondria] + NAD+ [mitochondria] + NADPH [mitochondria]. MAR04271 (EC 1.6.1.1, 1.6.1.2), encoded by NNT. PMID 10216162, 12223207.
- 1-acylglycerol-chylomicron pool [extracellular] => 1-acylglycerol-chylomicron pool [cytosol]. MAR00004, no gene assigned. Closed in the default model.
- NEFA blood pool in => 0.0048 (10Z)-heptadecenoic acid + 0.0016 (11Z,14Z)-eicosadienoic acid + 0.0016 (11Z,14Z,17Z)-eicosatrienoic acid + 0.0001 (13Z)-eicosenoic acid + 0.0001 (13Z)-octadecenoic acid + 0.0001 (13Z,16Z)-docosadienoic acid + 0.0001 (4Z,7Z,10Z,13Z,16Z)-DPA + 0.0001 (6Z,9Z)-octadecadienoic acid + 0.0001 (6Z,9Z,12Z,15Z,18Z)-TPA + 0.0001 (6Z,9Z,12Z,15Z,18Z,21Z)-THA + 0.0001 (7Z)-octadecenoic acid + 0.0001 (7Z)-tetradecenoic acid + 0.0001 (9E)-tetradecenoic acid + 0.0001 (9Z,12Z,15Z,18Z)-TTA + 0.0001 (9Z,12Z,15Z,18Z,21Z)-TPA + 0.0001 10,13,16,19-docosatetraenoic acid + 0.0001 10,13,16-docosatriynoic acid + 0.0001 12,15,18,21-tetracosatetraenoic acid + 0.0001 13,16,19-docosatrienoic acid + 0.0001 7-palmitoleic acid + 0.0001 8,11-eicosadienoic acid + 0.0001 9-eicosenoic acid + 0.0001 9-heptadecylenic acid + 0.0017 adrenic acid + 0.0137 arachidonate + 0.0007 behenic acid + 0.0005 cerotic acid + 0.0001 cis-cetoleic acid + 0.0002 cis-erucic acid + 0.0001 cis-gondoic acid + 0.0001 cis-vaccenic acid + 0.0046 DHA + 0.0025 dihomo-gamma-linolenate + 0.0019 DPA + 0.0011 eicosanoate + 0.0001 elaidate + 0.002 EPA + 0.0048 gamma-linolenate + 0.0001 henicosanoic acid + 0.0034 lauric acid + 0.0012 lignocerate + 0.071 linoleate + 0.0005 linolenate + 0.0056 margaric acid + 0.0005 mead acid + 0.0283 myristic acid + 0.0003 nervonic acid + 0.0001 nonadecylic acid + 0.3746 oleate + 0.0001 omega-3-arachidonic acid + 0.2949 palmitate + 0.0686 palmitolate + 0.003 pentadecylic acid + 0.0001 physeteric acid + 0.1031 stearate + 0.0001 stearidonic acid + 0.0002 tricosanoic acid + 0.0001 tridecylic acid + 0.0001 ximenic acid in the extracellular. MAR00015, no gene assigned. Closed in the default model.
- (10Z)-heptadecenoic acid [extracellular] => (10Z)-heptadecenoic acid [cytosol]. MAR00240, encoded by SLC27A6 or FABP3 or SLC27A1 or CD36 or SLC27A3 or FABP2 or FABP1 or FABP7 or FABP5 or SLC27A4 or FABP6 or FABP4 or FABP12 or FABP9.
- (10Z)-heptadecenoic acid [cytosol] + ATP [cytosol] + H2O [cytosol] => (10Z)-heptadecenoic acid [extracellular] + ADP [cytosol] + H+ [cytosol] + Pi [cytosol]. MAR00243, encoded by ABCA1. Closed in the default model.